One subsystem of nanno_CCMP537_ori (svooss/iSO1949_N_oceanica-GEM), a genome-scale metabolic model of an organism or community that the file does not name: 7 reactions and 16 genes.

1. Inorganic diphosphatase, EC 3.6.1.1
   H2O + Diphosphate -> 2 Phosphate  (H)
   Genes: evm.model.NODE_1314_length_44102_cov_33.204391.13 or evm.model.NODE_9573_length_63558_cov_31.496885.5

2. inorganic pyrophosphatase, EC 3.6.1.1
   H2O + Diphosphate -> 2 Phosphate  (mitochondrion)
   Genes: evm.model.NODE_1314_length_44102_cov_33.204391.13 or evm.model.NODE_9573_length_63558_cov_31.496885.5

3. succinate dehydrogenase (ubiquinone)
   Ubiquinone + Succinate <-> Fumarate + Ubiquinol  (mitochondrion)
   Genes: NSV4U001497.m.16781 and evm.model.NODE_185_length_21168_cov_40.706112.1

4. succinate dehydrogenase Complex II
   FAD + Succinate -> FADH2 + Fumarate  (mitochondrion)
   Genes: NSV4U010421.m.29221

5. Cytochrome c peroxidase, mitochondrial
   2 Ferrocytochrome c + 2 H+ + Hydrogen peroxide -> 2 Ferricytochrome c + 2 H2O  (mitochondrion)
   Genes: evm.model.NODE_742_length_63355_cov_26.145277.8

6. ubiquinol-cytochrome c oxidoreductase Complex III
   2 Ferricytochrome c [mitochondrion] + 2 H+ [mitochondrion] + Ubiquinol [mitochondrion] -> 2 Ferrocytochrome c [mitochondrion] + 4 H+ [cytoplasm] + Ubiquinone [mitochondrion]
   Genes: (evm.model.NODE_4932_length_33462_cov_21.923407.2 or evm.model.NODE_6128_length_8972_cov_28.736067.2 or evm.model.NODE_999_length_4635_cov_25.911112.2) and evm.model.NODE_1293_length_138555_cov_23.791967.17 and evm.model.NODE_5746_length_133249_cov_26.729649.21 and (evm.model.NODE_372_length_17042_cov_30.369909.7 or evm.model.NODE_147_length_78878_cov_27.800312.16)

7. cytochrome c oxidase Complex IV
   4 Ferrocytochrome c [mitochondrion] + 8 H+ [mitochondrion] + O2 [mitochondrion] -> 4 Ferricytochrome c [mitochondrion] + 4 H+ [cytoplasm] + 2 H2O [mitochondrion]
   Genes: 537cox1_mt and 537cox2_mt and 537cox3_mt

Subsystem: Oxidative phosphorylation